A KEGG organism pathway
Organism: Luteolibacter ambystomatis (Prokaryotes > Bacteria > Verrucomicrobiota > Luteolibacter) (part 2 of 6)
Genes are placed on KEGG's reference pathway by orthology. The organism may not use every step.

## Reaction sequence 11
5. N-Acetylornithine <=> L-Ornithine. N-Acetylornithine + L-Glutamate <=> L-Ornithine + N-Acetyl-L-glutamate (R02282, EC 2.3.1.35). Catalysed by glutamate N-acetyltransferase / amino-acid N-acetyltransferase: argJ.

## Reaction sequence 12
1. IMP <=> Xanthosine 5'-phosphate. IMP + NAD+ + H2O <=> Xanthosine 5'-phosphate + NADH + H+ (R01130, EC 1.1.1.205). Catalysed by IMP dehydrogenase: guaB (KBB96_06375).
2. Xanthosine 5'-phosphate <=> GMP. ATP + Xanthosine 5'-phosphate + Ammonia <=> AMP + Diphosphate + GMP (R01230, EC 6.3.5.2). Catalysed by GMP synthase (glutamine-hydrolysing): guaA (KBB96_06370). Alternatively: ATP + Xanthosine 5'-phosphate + L-Glutamine + H2O <=> AMP + Diphosphate + GMP + L-Glutamate (R01231, EC 6.3.5.2). Catalysed by GMP synthase (glutamine-hydrolysing): guaA.
3. GMP <=> GDP. ATP + GMP <=> ADP + GDP (R00332, EC 2.7.4.8). Catalysed by guanylate kinase: gmk (KBB96_19890).
4. GDP <=> GTP. ATP + GDP <=> ADP + GTP (R00330, EC 2.7.4.6). Catalysed by nucleoside-diphosphate kinase: ndk.

## Reaction sequence 13
1. UMP <=> UDP. ATP + UMP <=> ADP + UDP (R00158, EC 2.7.4.22). Catalysed by uridylate kinase: KBB96_05505.
2. UDP <=> UTP. ATP + UDP <=> ADP + UTP (R00156, EC 2.7.4.6). Catalysed by nucleoside-diphosphate kinase: ndk.
3. UTP <=> CTP. ATP + UTP + Ammonia <=> ADP + Orthophosphate + CTP (R00571, EC 6.3.4.2). Catalysed by CTP synthase: KBB96_20875. Alternatively: ATP + UTP + L-Glutamine + H2O <=> ADP + Orthophosphate + CTP + L-Glutamate (R00573, EC 6.3.4.2). Catalysed by CTP synthase: KBB96_20875.
4. CTP <=> CDP. ATP + CDP <=> ADP + CTP (R00570, EC 2.7.4.6). Catalysed by nucleoside-diphosphate kinase: ndk.

## Reaction sequence 14
1. L-Aspartate <=> Iminoaspartate. L-Aspartate + Oxygen <=> Iminoaspartate + Hydrogen peroxide (R00481, EC 1.4.3.16). Catalysed by L-aspartate oxidase: nadB (KBB96_01880).
2. Iminoaspartate <=> Quinolinate. Quinolinate + 2 H2O + Orthophosphate <=> Iminoaspartate + Glycerone phosphate (R04292, EC 2.5.1.72). Catalysed by quinolinate synthase: nadA (KBB96_01335).
3. Quinolinate <=> Nicotinate D-ribonucleotide. Nicotinate D-ribonucleotide + Diphosphate + CO2 <=> Quinolinate + 5-Phospho-alpha-D-ribose 1-diphosphate (R03348, EC 2.4.2.19). Catalysed by nicotinate-nucleotide pyrophosphorylase (carboxylating): nadC (KBB96_08750).
4. Nicotinate D-ribonucleotide <=> Deamino-NAD+. ATP + Nicotinate D-ribonucleotide <=> Diphosphate + Deamino-NAD+ (R03005, EC 2.7.7.18). Catalysed by nicotinate-nucleotide adenylyltransferase: nadD (KBB96_05320).
5. Deamino-NAD+ <=> NAD+. ATP + Deamino-NAD+ + L-Glutamine + H2O <=> AMP + Diphosphate + NAD+ + L-Glutamate (R00257, EC 6.3.5.1). Catalysed by NAD+ synthase (glutamine-hydrolysing): KBB96_02680.

## Reaction sequence 15
1. L-Valine <=> 3-Methyl-2-oxobutanoic acid. Reaction R01214 (KBB96_07320, ilvE), as in step 5 of reaction sequence 5.
2. 3-Methyl-2-oxobutanoic acid <=> 2-Dehydropantoate. 5,10-Methylenetetrahydrofolate + 3-Methyl-2-oxobutanoic acid + H2O <=> Tetrahydrofolate + 2-Dehydropantoate (R01226, EC 2.1.2.11). Catalysed by 3-methyl-2-oxobutanoate hydroxymethyltransferase: panB (KBB96_11155).
3. 2-Dehydropantoate <=> (R)-Pantoate. (R)-Pantoate + NADP+ <=> 2-Dehydropantoate + NADPH + H+ (R02472, EC 1.1.1.169). Catalysed by 2-dehydropantoate 2-reductase: KBB96_04020.
4. New starting compound: L-Aspartate <=> beta-Alanine. L-Aspartate <=> beta-Alanine + CO2 (R00489, EC 4.1.1.11). Catalysed by aspartate 1-decarboxylase: KBB96_14925.
5. (R)-Pantoate + beta-Alanine <=> Pantothenate. ATP + (R)-Pantoate + beta-Alanine <=> AMP + Diphosphate + Pantothenate (R02473, EC 6.3.2.1). Catalysed by pantoate--beta-alanine ligase: KBB96_13235.

## Reaction sequence 16
1. Pantothenate <=> D-4'-Phosphopantothenate. ATP + Pantothenate <=> ADP + D-4'-Phosphopantothenate (R03018, EC 2.7.1.33). Catalysed by type III pantothenate kinase: KBB96_17800.
2. D-4'-Phosphopantothenate <=> (R)-4'-Phosphopantothenoyl-L-cysteine. CTP + D-4'-Phosphopantothenate + L-Cysteine <=> CMP + Diphosphate + (R)-4'-Phosphopantothenoyl-L-cysteine (R04231, EC 6.3.2.5). Catalysed by phosphopantothenoylcysteine decarboxylase / phosphopantothenate---cysteine ligase: coaBC (KBB96_19215).
3. (R)-4'-Phosphopantothenoyl-L-cysteine <=> Pantetheine 4'-phosphate. (R)-4'-Phosphopantothenoyl-L-cysteine <=> Pantetheine 4'-phosphate + CO2 (R03269, EC 4.1.1.36). Catalysed by phosphopantothenoylcysteine decarboxylase / phosphopantothenate---cysteine ligase: coaBC.
4. Pantetheine 4'-phosphate <=> Dephospho-CoA. ATP + Pantetheine 4'-phosphate <=> Diphosphate + Dephospho-CoA (R03035, EC 2.7.7.3). Catalysed by pantetheine-phosphate adenylyltransferase: coaD (KBB96_11635).
5. Dephospho-CoA <=> CoA. ATP + Dephospho-CoA <=> ADP + CoA (R00130, EC 2.7.1.24). Catalysed by dephospho-CoA kinase: coaE (KBB96_12160).

## Reaction sequence 17
1. D-Galacturonate <=> D-Tagaturonate (R01983, EC 5.3.1.12). Catalysed by glucuronate isomerase: uxaC (KBB96_08785).
2. D-Tagaturonate <=> D-Altronate. D-Altronate + NAD+ <=> D-Tagaturonate + NADH + H+ (R02555, EC 1.1.1.58). Catalysed by tagaturonate reductase: KBB96_02485.
3. D-Altronate <=> 2-Dehydro-3-deoxy-D-gluconate. D-Altronate <=> 2-Dehydro-3-deoxy-D-gluconate + H2O (R01540, EC 4.2.1.7). Catalysed by altronate hydrolase: KBB96_02480.
4. 2-Dehydro-3-deoxy-D-gluconate <=> 2-Dehydro-3-deoxy-6-phospho-D-gluconate. ATP + 2-Dehydro-3-deoxy-D-gluconate <=> ADP + 2-Dehydro-3-deoxy-6-phospho-D-gluconate (R01541, EC 2.7.1.45). Catalysed by 2-dehydro-3-deoxygluconokinase: KBB96_15810.
5. 2-Dehydro-3-deoxy-6-phospho-D-gluconate <=> Pyruvate + D-Glyceraldehyde 3-phosphate. 2-Dehydro-3-deoxy-6-phospho-D-gluconate <=> D-Glyceraldehyde 3-phosphate + Pyruvate (R05605, EC 4.1.2.14). Catalysed by 2-dehydro-3-deoxyphosphogluconate aldolase / (4S)-4-hydroxy-2-oxoglutarate aldolase: eda (KBB96_02500).

## Reaction sequence 18
1. IMP <=> N6-(1,2-Dicarboxyethyl)-AMP. GTP + IMP + L-Aspartate <=> GDP + Orthophosphate + N6-(1,2-Dicarboxyethyl)-AMP (R01135, EC 6.3.4.4). Catalysed by adenylosuccinate synthase: KBB96_06785.
2. N6-(1,2-Dicarboxyethyl)-AMP <=> AMP. N6-(1,2-Dicarboxyethyl)-AMP <=> Fumarate + AMP (R01083, EC 4.3.2.2). Catalysed by adenylosuccinate lyase: KBB96_20345.
3. AMP <=> ADP. ATP + AMP <=> 2 ADP (R00127, EC 2.7.4.3). Catalysed by adenylate kinase: KBB96_04640, KBB96_19785.
4. ADP <=> ATP. ATP + NDP <=> ADP + Nucleoside triphosphate (R00331, EC 2.7.4.6). Catalysed by nucleoside-diphosphate kinase: ndk.

## Reaction sequence 19
1. Sulfate <=> Adenylyl sulfate. ATP + Sulfate <=> Diphosphate + Adenylyl sulfate (R00529, EC 2.7.7.4). Catalysed by sulfate adenylyltransferase subunit 1: cysN (KBB96_15360); sulfate adenylyltransferase subunit 2: cysD (KBB96_15370).
2. Adenylyl sulfate <=> 3'-Phosphoadenylyl sulfate. ATP + Adenylyl sulfate <=> ADP + 3'-Phosphoadenylyl sulfate (R00509, EC 2.7.1.25). Catalysed by adenylylsulfate kinase: cysC (KBB96_15375).
3. 3'-Phosphoadenylyl sulfate <=> Sulfite. Thioredoxin + 3'-Phosphoadenylyl sulfate <=> Thioredoxin disulfide + Sulfite + Adenosine 3',5'-bisphosphate (R02021, EC 1.8.4.8). Catalysed by phosphoadenosine phosphosulfate reductase: KBB96_05815.
4. Sulfite <=> Hydrogen sulfide. Hydrogen sulfide + 3 NADP+ + 3 H2O <=> Sulfite + 3 NADPH + 3 H+ (R00858, EC 1.8.1.2). Catalysed by sulfite reductase (NADPH) flavoprotein alpha-component: KBB96_05805, KBB96_19595; sulfite reductase (NADPH) hemoprotein beta-component: KBB96_05810.

## Reaction sequence 20
1. Glycine + Lipoylprotein <=> [Protein]-S8-aminomethyldihydrolipoyllysine + CO2 (R03425, EC 1.4.4.2). Catalysed by glycine cleavage system P protein (glycine dehydrogenase): gcvP (KBB96_05385).
2. [Protein]-S8-aminomethyldihydrolipoyllysine + Tetrahydrofolate <=> Dihydrolipoylprotein + 5,10-Methylenetetrahydrofolate + Ammonia (R04125, EC 2.1.2.10). Catalysed by glycine cleavage system T protein (aminomethyltransferase): gcvT (KBB96_05375).
3. Dihydrolipoylprotein <=> Lipoylprotein. Dihydrolipoylprotein + NAD+ <=> Lipoylprotein + NADH + H+ (R03815, EC 1.8.1.4). Catalysed by dihydrolipoyl dehydrogenase: lpdA.
4. From the substrate of step 2: Glycine + Tetrahydrofolate <=> Ammonia + 5,10-Methylenetetrahydrofolate. Glycine + Tetrahydrofolate + NAD+ <=> 5,10-Methylenetetrahydrofolate + Ammonia + CO2 + NADH + H+ (R01221, EC 1.4.1.27). Catalysed by glycine cleavage system P protein (glycine dehydrogenase): gcvP; dihydrolipoyl dehydrogenase: lpdA; glycine cleavage system T protein (aminomethyltransferase): gcvT; glycine cleavage system H protein: gcvH (KBB96_05380).

## Reaction sequence 21
1. 3-Methyl-2-oxobutanoic acid + Acetyl-CoA <=> alpha-Isopropylmalate. alpha-Isopropylmalate + CoA <=> Acetyl-CoA + 3-Methyl-2-oxobutanoic acid + H2O (R01213, EC 2.3.3.13). Catalysed by 2-isopropylmalate synthase: cimA (KBB96_13775), leuA (KBB96_18800).
2. alpha-Isopropylmalate => (2R,3S)-3-Isopropylmalate. alpha-Isopropylmalate <=> 2-Isopropylmaleate + H2O (R03968, EC 4.2.1.33). Catalysed by 3-isopropylmalate/(R)-2-methylmalate dehydratase large subunit: leuC (KBB96_18275); 3-isopropylmalate/(R)-2-methylmalate dehydratase small subunit: leuD (KBB96_18290). Then: (2R,3S)-3-Isopropylmalate <=> 2-Isopropylmaleate + H2O (R04001, EC 4.2.1.33). Catalysed by 3-isopropylmalate/(R)-2-methylmalate dehydratase large subunit: leuC; 3-isopropylmalate/(R)-2-methylmalate dehydratase small subunit: leuD.
3. (2R,3S)-3-Isopropylmalate <=> 4-Methyl-2-oxopentanoate. (2R,3S)-3-Isopropylmalate + NAD+ <=> (2S)-2-Isopropyl-3-oxosuccinate + NADH + H+ (R04426, EC 1.1.1.85). Catalysed by 3-isopropylmalate dehydrogenase: leuB (KBB96_12295). Then: 4-Methyl-2-oxopentanoate + CO2 <=> (2S)-2-Isopropyl-3-oxosuccinate (R01652). Non-enzymatic.

## Reaction sequence 22 (genes listed for only part of it)
1. Acetyl-CoA <=> Malonyl-CoA. ATP + Acetyl-CoA + HCO3- <=> ADP + Orthophosphate + Malonyl-CoA (R00742, EC 6.4.1.2). Catalysed by acetyl-CoA carboxylase, biotin carboxylase subunit: accC (KBB96_18835); acetyl-CoA carboxylase carboxyl transferase subunit alpha: KBB96_20825; acetyl-CoA carboxylase carboxyl transferase subunit beta: KBB96_17890; acetyl-CoA carboxylase biotin carboxyl carrier protein: accB (KBB96_18830).
2. Malonyl-CoA <=> Malonyl-[acyl-carrier protein]. Malonyl-CoA + Acyl-carrier protein <=> CoA + Malonyl-[acyl-carrier protein] (R01626, EC 2.3.1.39). Catalysed by [acyl-carrier-protein] S-malonyltransferase: fabD (KBB96_08240).
3. From the substrate of step 1: Acetyl-CoA <=> Acetyl-[acyl-carrier protein]. Reaction R01624. No gene is listed for this step.
4. Acetyl-[acyl-carrier protein] + Malonyl-[acyl-carrier protein] <=> Acetoacetyl-[acp]. Reaction R04355 (fabF), as in step 1 of reaction sequence 1.
- Alternative to steps 3-4: Acetyl-CoA + Malonyl-[acyl-carrier protein] <=> Acetoacetyl-[acp]. Acetyl-CoA + Malonyl-[acyl-carrier protein] <=> Acetoacetyl-[acp] + CoA + CO2 (R10707, EC 2.3.1.180). Catalysed by 3-oxoacyl-[acyl-carrier-protein] synthase III: KBB96_13550.

## Reaction sequence 23
1. Octanoyl-[acp] <=> [Lipoyl-carrier protein E2]-N6-octanoyl-L-lysine. Octanoyl-[acp] + Lipoyl-carrier protein E2 <=> [Lipoyl-carrier protein E2]-N6-octanoyl-L-lysine + Acyl-carrier protein (R12427, EC 2.3.1.181). Catalysed by lipoyl(octanoyl) transferase: lipB (KBB96_06650).
2. [Lipoyl-carrier protein E2]-N6-octanoyl-L-lysine <=> Enzyme N6-(dihydrolipoyl)lysine. [Lipoyl-carrier protein E2]-N6-octanoyl-L-lysine + [Fe-S] cluster scaffold protein carrying a [4Fe-4S]2+ cluster + 2 S-Adenosyl-L-methionine + 2 Reduced [2Fe-2S] ferredoxin + 8 H+ <=> Enzyme N6-(dihydrolipoyl)lysine + [Fe-S] cluster scaffold protein + 2 Hydrogen sulfide + 4 Fe2+ + 2 L-Methionine + 2 5'-Deoxyadenosine + 2 Oxidized [2Fe-2S] ferredoxin (R12423, EC 2.8.1.8). Catalysed by lipoyl synthase: lipA (KBB96_12475).
3. From the substrate of step 1: Octanoyl-[acp] <=> [Glycine cleavage system H]-N6-octanoyl-L-lysine. Octanoyl-[acp] + Glycine cleavage system H <=> [Glycine cleavage system H]-N6-octanoyl-L-lysine + Acyl-carrier protein (R12428, EC 2.3.1.181). Catalysed by lipoyl(octanoyl) transferase: lipB; lipoyl(octanoyl) transferase: KBB96_07145.
4. [Glycine cleavage system H]-N6-octanoyl-L-lysine <=> Dihydrolipoylprotein. [Glycine cleavage system H]-N6-octanoyl-L-lysine + [Fe-S] cluster scaffold protein carrying a [4Fe-4S]2+ cluster + 2 S-Adenosyl-L-methionine + 2 Reduced [2Fe-2S] ferredoxin + 8 H+ <=> Dihydrolipoylprotein + [Fe-S] cluster scaffold protein + 2 Hydrogen sulfide + 4 Fe2+ + 2 L-Methionine + 2 5'-Deoxyadenosine + 2 Oxidized [2Fe-2S] ferredoxin (R12424, EC 2.8.1.8). Catalysed by lipoyl synthase: lipA.

## Reaction sequence 24
1. L-Glutamate <=> L-Glutamyl 5-phosphate. ATP + L-Glutamate <=> ADP + L-Glutamyl 5-phosphate (R00239, EC 2.7.2.11). Catalysed by glutamate 5-kinase: proB (KBB96_00570).
2. L-Glutamyl 5-phosphate <=> L-Glutamate 5-semialdehyde. L-Glutamate 5-semialdehyde + Orthophosphate + NADP+ <=> L-Glutamyl 5-phosphate + NADPH + H+ (R03313, EC 1.2.1.41). Catalysed by glutamate-5-semialdehyde dehydrogenase: KBB96_00565.
3. L-Glutamate 5-semialdehyde <=> (S)-1-Pyrroline-5-carboxylate. L-Glutamate 5-semialdehyde <=> (S)-1-Pyrroline-5-carboxylate + H2O (R03314). Non-enzymatic.
4. (S)-1-Pyrroline-5-carboxylate <=> L-Proline. L-Proline + NADP+ <=> (S)-1-Pyrroline-5-carboxylate + NADPH + H+ (R01251, EC 1.5.1.2). Catalysed by pyrroline-5-carboxylate reductase: proC (KBB96_12785).

## Reaction sequence 25
1. alpha-D-Glucose <=> alpha-D-Glucose 6-phosphate. ATP + alpha-D-Glucose <=> ADP + alpha-D-Glucose 6-phosphate (R01786, EC 2.7.1.2). Catalysed by glucokinase: KBB96_17805.
2. alpha-D-Glucose 6-phosphate <=> D-Glucose 1-phosphate. D-Glucose 1-phosphate <=> alpha-D-Glucose 6-phosphate (R00959, EC 5.4.2.2). Catalysed by phosphoglucomutase: KBB96_05465.
3. D-Glucose 1-phosphate <=> UDP-glucose. UTP + D-Glucose 1-phosphate <=> Diphosphate + UDP-glucose (R00289, EC 2.7.7.9). Catalysed by UTP--glucose-1-phosphate uridylyltransferase: KBB96_06385.

## Reaction sequence 26
1. Phosphatidate <=> CDP-diacylglycerol. CTP + Phosphatidate <=> Diphosphate + CDP-diacylglycerol (R01799, EC 2.7.7.41). Catalysed by phosphatidate cytidylyltransferase: KBB96_06725, KBB96_20850.
2. CDP-diacylglycerol <=> Phosphatidylserine. CDP-diacylglycerol + L-Serine <=> CMP + Phosphatidylserine (R01800, EC 2.7.8.8). Catalysed by CDP-diacylglycerol---serine O-phosphatidyltransferase: pssA (KBB96_07430).
3. Phosphatidylserine <=> Phosphatidylethanolamine. Phosphatidylserine <=> Phosphatidylethanolamine + CO2 (R02055, EC 4.1.1.65). Catalysed by phosphatidylserine decarboxylase: KBB96_06120.

## Reaction sequence 27
1. Carbamoyl phosphate + L-Ornithine <=> L-Citrulline. Carbamoyl phosphate + L-Ornithine <=> Orthophosphate + L-Citrulline (R01398, EC 2.1.3.3). Catalysed by ornithine carbamoyltransferase: argF (KBB96_17270).
2. L-Citrulline + L-Aspartate <=> N-(L-Arginino)succinate. ATP + L-Citrulline + L-Aspartate <=> AMP + Diphosphate + N-(L-Arginino)succinate (R01954, EC 6.3.4.5). Catalysed by argininosuccinate synthase: KBB96_20770.
3. N-(L-Arginino)succinate <=> L-Arginine + Fumarate. N-(L-Arginino)succinate <=> Fumarate + L-Arginine (R01086, EC 4.3.2.1). Catalysed by argininosuccinate lyase: argH (KBB96_18450).

## Reaction sequence 28
1. L-Serine <=> O-Acetyl-L-serine. L-Serine + Acetyl-CoA <=> O-Acetyl-L-serine + CoA (R00586, EC 2.3.1.30). Catalysed by serine O-acetyltransferase: KBB96_05445, cysE (KBB96_12305), KBB96_16730.
2. O-Acetyl-L-serine + Hydrogen sulfide <=> L-Cysteine. O-Acetyl-L-serine + Hydrogen sulfide <=> L-Cysteine + Acetate (R00897, EC 2.5.1.47). Catalysed by cysteine synthase: KBB96_05450, cysK (KBB96_05820), KBB96_11520.

## Reaction sequence 29
1. Acetyl-CoA <=> Acetyl phosphate. Acetyl-CoA + Orthophosphate <=> CoA + Acetyl phosphate (R00230, EC 2.3.1.8). Catalysed by phosphate acetyltransferase: KBB96_20530; putative phosphotransacetylase: KBB96_07990.
2. Acetyl phosphate <=> Acetate. ATP + Acetate <=> ADP + Acetyl phosphate (R00315, EC 2.7.2.1). Catalysed by acetate kinase: KBB96_07975, KBB96_10265.

## Reaction sequence 30
1. L-Proline <=> (S)-1-Pyrroline-5-carboxylate. L-Proline + Quinone <=> (S)-1-Pyrroline-5-carboxylate + Hydroquinone (R01253, EC 1.5.5.2). Catalysed by RHH-type transcriptional regulator, proline utilization regulon repressor / proline dehydrogenase / delta 1-pyrroline-5-carboxylate dehydrogenase: KBB96_06275.
2. (S)-1-Pyrroline-5-carboxylate <=> L-Glutamate 5-semialdehyde. L-Glutamate 5-semialdehyde <=> (S)-1-Pyrroline-5-carboxylate + H2O (R03314). Non-enzymatic.
3. L-Glutamate 5-semialdehyde <=> L-Glutamate. L-Glutamate 5-semialdehyde + NADP+ + H2O <=> L-Glutamate + NADPH + H+ (R13148, EC 1.2.1.88). Catalysed by RHH-type transcriptional regulator, proline utilization regulon repressor / proline dehydrogenase / delta 1-pyrroline-5-carboxylate dehydrogenase: KBB96_06275.

## Reaction sequence 31
1. GDP-mannose <=> GDP-4-dehydro-6-deoxy-D-mannose. GDP-mannose <=> GDP-4-dehydro-6-deoxy-D-mannose + H2O (R00888, EC 4.2.1.47). Catalysed by GDPmannose 4,6-dehydratase: gmd (KBB96_15400).
2. GDP-4-dehydro-6-deoxy-D-mannose <=> GDP-L-fucose. GDP-L-fucose + NADP+ <=> GDP-4-dehydro-6-deoxy-D-mannose + NADPH + H+ (R05692, EC 1.1.1.271). Catalysed by GDP-L-fucose synthase: KBB96_15405.

## Reaction sequence 32
1. UDP-glucose <=> UDP-alpha-D-galactose (R00291, EC 5.1.3.2). Catalysed by UDP-glucose 4-epimerase: galE (KBB96_11050), KBB96_12955.
2. UDP-alpha-D-galactose <=> UDP-alpha-D-galactofuranose (R00505, EC 5.4.99.9). Catalysed by UDP-galactopyranose mutase: glf (KBB96_15425).

## Reaction sequence 33 (genes listed for only part of it)
1. Palmitoyl-CoA <=> trans-Hexadec-2-enoyl-CoA. Reaction R01279. No gene is listed for this step.
2. trans-Hexadec-2-enoyl-CoA <=> (S)-3-Hydroxyhexadecanoyl-CoA. (S)-3-Hydroxyhexadecanoyl-CoA <=> trans-Hexadec-2-enoyl-CoA + H2O (R04738, EC 4.2.1.17). Catalysed by 3-hydroxyacyl-CoA dehydrogenase / enoyl-CoA hydratase / 3-hydroxybutyryl-CoA epimerase: KBB96_12880.
3. (S)-3-Hydroxyhexadecanoyl-CoA <=> 3-Oxopalmitoyl-CoA. (S)-3-Hydroxyhexadecanoyl-CoA + NAD+ <=> 3-Oxopalmitoyl-CoA + NADH + H+ (R04737, EC 1.1.1.35). Catalysed by 3-hydroxyacyl-CoA dehydrogenase / enoyl-CoA hydratase / 3-hydroxybutyryl-CoA epimerase: KBB96_12880.
4. 3-Oxopalmitoyl-CoA <=> Tetradecanoyl-CoA + Acetyl-CoA. Tetradecanoyl-CoA + Acetyl-CoA <=> CoA + 3-Oxopalmitoyl-CoA (R03991, EC 2.3.1.16). Catalysed by acetyl-CoA acyltransferase: KBB96_12875.
5. Tetradecanoyl-CoA <=> trans-Tetradec-2-enoyl-CoA. Reaction R03990. No gene is listed for this step.
6. trans-Tetradec-2-enoyl-CoA <=> (S)-3-Hydroxytetradecanoyl-CoA. (S)-3-Hydroxytetradecanoyl-CoA <=> trans-Tetradec-2-enoyl-CoA + H2O (R04740, EC 4.2.1.17). Catalysed by 3-hydroxyacyl-CoA dehydrogenase / enoyl-CoA hydratase / 3-hydroxybutyryl-CoA epimerase: KBB96_12880.
7. (S)-3-Hydroxytetradecanoyl-CoA <=> 3-Oxotetradecanoyl-CoA. (S)-3-Hydroxytetradecanoyl-CoA + NAD+ <=> 3-Oxotetradecanoyl-CoA + NADH (R04739, EC 1.1.1.35). Catalysed by 3-hydroxyacyl-CoA dehydrogenase / enoyl-CoA hydratase / 3-hydroxybutyryl-CoA epimerase: KBB96_12880.
8. 3-Oxotetradecanoyl-CoA <=> Lauroyl-CoA + Acetyl-CoA. Lauroyl-CoA + Acetyl-CoA <=> CoA + 3-Oxotetradecanoyl-CoA (R03858, EC 2.3.1.16). Catalysed by acetyl-CoA acyltransferase: KBB96_12875.
9. Lauroyl-CoA <=> 2-trans-Dodecenoyl-CoA. Reaction R03857. No gene is listed for this step.
10. 2-trans-Dodecenoyl-CoA <=> (S)-3-Hydroxydodecanoyl-CoA. (S)-3-Hydroxydodecanoyl-CoA <=> 2-trans-Dodecenoyl-CoA + H2O (R04170, EC 4.2.1.17). Catalysed by 3-hydroxyacyl-CoA dehydrogenase / enoyl-CoA hydratase / 3-hydroxybutyryl-CoA epimerase: KBB96_12880.
11. (S)-3-Hydroxydodecanoyl-CoA <=> 3-Oxododecanoyl-CoA. (S)-3-Hydroxydodecanoyl-CoA + NAD+ <=> 3-Oxododecanoyl-CoA + NADH + H+ (R04741, EC 1.1.1.35). Catalysed by 3-hydroxyacyl-CoA dehydrogenase / enoyl-CoA hydratase / 3-hydroxybutyryl-CoA epimerase: KBB96_12880.
12. 3-Oxododecanoyl-CoA <=> Decanoyl-CoA + Acetyl-CoA. Decanoyl-CoA + Acetyl-CoA <=> CoA + 3-Oxododecanoyl-CoA (R04742, EC 2.3.1.16). Catalysed by acetyl-CoA acyltransferase: KBB96_12875.
13. Decanoyl-CoA <=> trans-Dec-2-enoyl-CoA. Reaction R04754. No gene is listed for this step.
14. trans-Dec-2-enoyl-CoA <=> (S)-Hydroxydecanoyl-CoA. (S)-Hydroxydecanoyl-CoA <=> trans-Dec-2-enoyl-CoA + H2O (R04744, EC 4.2.1.17). Catalysed by 3-hydroxyacyl-CoA dehydrogenase / enoyl-CoA hydratase / 3-hydroxybutyryl-CoA epimerase: KBB96_12880.
15. (S)-Hydroxydecanoyl-CoA <=> 3-Oxodecanoyl-CoA. Reaction R04743. No gene is listed for this step.
16. 3-Oxodecanoyl-CoA <=> Octanoyl-CoA + Acetyl-CoA. Octanoyl-CoA + Acetyl-CoA <=> CoA + 3-Oxodecanoyl-CoA (R03778, EC 2.3.1.16). Catalysed by acetyl-CoA acyltransferase: KBB96_12875.
17. Octanoyl-CoA <=> trans-Oct-2-enoyl-CoA. Reaction R03777. No gene is listed for this step.
18. trans-Oct-2-enoyl-CoA <=> (S)-3-Hydroxyoctanoyl-CoA. (S)-3-Hydroxyoctanoyl-CoA <=> trans-Oct-2-enoyl-CoA + H2O (R04746, EC 4.2.1.17). Catalysed by 3-hydroxyacyl-CoA dehydrogenase / enoyl-CoA hydratase / 3-hydroxybutyryl-CoA epimerase: KBB96_12880.
19. (S)-3-Hydroxyoctanoyl-CoA <=> 3-Oxooctanoyl-CoA. (S)-3-Hydroxyoctanoyl-CoA + NAD+ <=> 3-Oxooctanoyl-CoA + NADH + H+ (R04745, EC 1.1.1.35). Catalysed by 3-hydroxyacyl-CoA dehydrogenase / enoyl-CoA hydratase / 3-hydroxybutyryl-CoA epimerase: KBB96_12880.
20. 3-Oxooctanoyl-CoA <=> Hexanoyl-CoA + Acetyl-CoA. Hexanoyl-CoA + Acetyl-CoA <=> CoA + 3-Oxooctanoyl-CoA (R04747, EC 2.3.1.16). Catalysed by acetyl-CoA acyltransferase: KBB96_12875.
21. Hexanoyl-CoA <=> trans-Hex-2-enoyl-CoA. Reaction R04751. No gene is listed for this step.
22. trans-Hex-2-enoyl-CoA <=> (S)-Hydroxyhexanoyl-CoA. (S)-Hydroxyhexanoyl-CoA <=> trans-Hex-2-enoyl-CoA + H2O (R04749, EC 4.2.1.17). Catalysed by 3-hydroxyacyl-CoA dehydrogenase / enoyl-CoA hydratase / 3-hydroxybutyryl-CoA epimerase: KBB96_12880.
23. (S)-Hydroxyhexanoyl-CoA <=> 3-Oxohexanoyl-CoA. (S)-Hydroxyhexanoyl-CoA + NAD+ <=> 3-Oxohexanoyl-CoA + NADH + H+ (R04748, EC 1.1.1.35). Catalysed by 3-hydroxyacyl-CoA dehydrogenase / enoyl-CoA hydratase / 3-hydroxybutyryl-CoA epimerase: KBB96_12880.
24. 3-Oxohexanoyl-CoA <=> Butanoyl-CoA + Acetyl-CoA. Acetyl-CoA + Butanoyl-CoA <=> CoA + 3-Oxohexanoyl-CoA (R01177, EC 2.3.1.16). Catalysed by acetyl-CoA acyltransferase: KBB96_12875.
25. Butanoyl-CoA <=> Crotonoyl-CoA. Reaction R01175. No gene is listed for this step.
26. Crotonoyl-CoA <=> (S)-3-Hydroxybutanoyl-CoA. (S)-3-Hydroxybutanoyl-CoA <=> Crotonoyl-CoA + H2O (R03026, EC 4.2.1.17). Catalysed by 3-hydroxyacyl-CoA dehydrogenase / enoyl-CoA hydratase / 3-hydroxybutyryl-CoA epimerase: KBB96_12880.
27. (S)-3-Hydroxybutanoyl-CoA <=> Acetoacetyl-CoA. (S)-3-Hydroxybutanoyl-CoA + NAD+ <=> Acetoacetyl-CoA + NADH + H+ (R01975, EC 1.1.1.35). Catalysed by 3-hydroxyacyl-CoA dehydrogenase / enoyl-CoA hydratase / 3-hydroxybutyryl-CoA epimerase: KBB96_12880.
28. Acetoacetyl-CoA <=> Acetyl-CoA. 2 Acetyl-CoA <=> CoA + Acetoacetyl-CoA (R00238, EC 2.3.1.16). Catalysed by acetyl-CoA acyltransferase: KBB96_12875.

## Reaction sequence 34 (genes listed for only part of it)
1. Acetyl-CoA <=> Pyruvate. Reaction R01196 or R10866. No gene is listed for this step.
2. Pyruvate <=> Phosphoenolpyruvate. ATP + Pyruvate + Orthophosphate <=> AMP + Phosphoenolpyruvate + Diphosphate (R00206, EC 2.7.9.1). Catalysed by pyruvate, orthophosphate dikinase: KBB96_13990.
3. Phosphoenolpyruvate <=> Oxaloacetate. Orthophosphate + Oxaloacetate <=> H2O + Phosphoenolpyruvate + CO2 (R00345, EC 4.1.1.31). Catalysed by phosphoenolpyruvate carboxylase: KBB96_14920.
- Alternative to steps 2-3: Pyruvate <=> Oxaloacetate. ATP + Pyruvate + HCO3- <=> ADP + Orthophosphate + Oxaloacetate (R00344, EC 6.4.1.1). Catalysed by pyruvate carboxylase: KBB96_01790.
4. Oxaloacetate <=> (S)-Malate. Reaction R00342 (KBB96_01285), as in step 10 of reaction sequence 2.
5. (S)-Malate <=> Fumarate. Reaction R01082 (KBB96_00070, fumC), as in step 9 of reaction sequence 2.
6. Fumarate <=> Succinate. Reaction R02164 (KBB96_06910, KBB96_06915, KBB96_06905), as in step 8 of reaction sequence 2.
7. Succinate <=> Succinyl-CoA. Reaction R00405 (sucD, sucC), as in step 7 of reaction sequence 2.
8. Succinyl-CoA <=> 2-Oxoglutarate. Reaction R01197. No gene is listed for this step.
9. 2-Oxoglutarate <=> Isocitrate. Reaction R00267 (KBB96_02325), as in step 3 of reaction sequence 2.
10. Isocitrate <=> cis-Aconitate. Reaction R01900 (KBB96_01175), as in step 2 of reaction sequence 2.
11. cis-Aconitate <=> Citrate. Reaction R01325 (KBB96_01175), as in step 2 of reaction sequence 2.
12. Citrate <=> (3S)-Citryl-CoA. Reaction R01322. No gene is listed for this step.
13. (3S)-Citryl-CoA <=> Oxaloacetate + Acetyl-CoA. Reaction R00354. No gene is listed for this step.

## Reaction sequence 35 (genes listed for only part of it)
1. 5-Phospho-alpha-D-ribose 1-diphosphate <=> 1-(5-Phospho-D-ribosyl)-ATP. 1-(5-Phospho-D-ribosyl)-ATP + Diphosphate <=> ATP + 5-Phospho-alpha-D-ribose 1-diphosphate (R01071, EC 2.4.2.17). Catalysed by ATP phosphoribosyltransferase: KBB96_17945.
2. 1-(5-Phospho-D-ribosyl)-ATP <=> Phosphoribosyl-AMP. Reaction R04035. No gene is listed for this step.
3. Phosphoribosyl-AMP <=> 5-(5-Phospho-D-ribosylaminoformimino)-1-(5-phosphoribosyl)-imidazole-4-carboxamide. Phosphoribosyl-AMP + H2O <=> 5-(5-Phospho-D-ribosylaminoformimino)-1-(5-phosphoribosyl)-imidazole-4-carboxamide (R04037, EC 3.5.4.19). Catalysed by phosphoribosyl-AMP cyclohydrolase: hisI (KBB96_11840).
4. 5-(5-Phospho-D-ribosylaminoformimino)-1-(5-phosphoribosyl)-imidazole-4-carboxamide <=> N-(5'-Phospho-D-1'-ribulosylformimino)-5-amino-1-(5''-phospho-D-ribosyl)-4-imidazolecarboxamide (R04640, EC 5.3.1.16). Catalysed by phosphoribosylformimino-5-aminoimidazole carboxamide ribotide isomerase: hisA (KBB96_11895).
5. N-(5'-Phospho-D-1'-ribulosylformimino)-5-amino-1-(5''-phospho-D-ribosyl)-4-imidazolecarboxamide <=> D-erythro-1-(Imidazol-4-yl)glycerol 3-phosphate. N-(5'-Phospho-D-1'-ribulosylformimino)-5-amino-1-(5''-phospho-D-ribosyl)-4-imidazolecarboxamide + L-Glutamine <=> D-erythro-1-(Imidazol-4-yl)glycerol 3-phosphate + 1-(5'-Phosphoribosyl)-5-amino-4-imidazolecarboxamide + L-Glutamate (R04558, EC 4.3.2.10). Catalysed by imidazole glycerol-phosphate synthase subunit HisF: hisF (KBB96_20185); imidazole glycerol-phosphate synthase subunit HisH: hisH (KBB96_00055).
6. D-erythro-1-(Imidazol-4-yl)glycerol 3-phosphate <=> 3-(Imidazol-4-yl)-2-oxopropyl phosphate. D-erythro-1-(Imidazol-4-yl)glycerol 3-phosphate <=> 3-(Imidazol-4-yl)-2-oxopropyl phosphate + H2O (R03457, EC 4.2.1.19). Catalysed by imidazoleglycerol-phosphate dehydratase: hisB (KBB96_00050).
7. 3-(Imidazol-4-yl)-2-oxopropyl phosphate <=> L-Histidinol phosphate. L-Histidinol phosphate + 2-Oxoglutarate <=> 3-(Imidazol-4-yl)-2-oxopropyl phosphate + L-Glutamate (R03243, EC 2.6.1.9). Catalysed by histidinol-phosphate aminotransferase: KBB96_10455.
8. L-Histidinol phosphate <=> L-Histidinol. L-Histidinol phosphate + H2O <=> L-Histidinol + Orthophosphate (R03013, EC 3.1.3.15). Catalysed by histidinol-phosphatase (PHP family): KBB96_20525.
9. L-Histidinol <=> L-Histidinal. L-Histidinol + NAD+ <=> L-Histidinal + NADH + H+ (R03012, EC 1.1.1.23). Catalysed by histidinol dehydrogenase: hisD (KBB96_04055).
10. L-Histidinal <=> L-Histidine. L-Histidinal + H2O + NAD+ <=> L-Histidine + NADH + H+ (R01163, EC 1.1.1.23). Catalysed by histidinol dehydrogenase: hisD.

## Reaction sequence 36 (genes listed for only part of it)
1. UDP-N-acetyl-alpha-D-glucosamine <=> UDP-3-O-(3-hydroxytetradecanoyl)-N-acetylglucosamine. (3R)-3-Hydroxytetradecanoyl-[acyl-carrier protein] + UDP-N-acetyl-alpha-D-glucosamine <=> Acyl-carrier protein + UDP-3-O-(3-hydroxytetradecanoyl)-N-acetylglucosamine (R04567, EC 2.3.1.129). Catalysed by UDP-N-acetylglucosamine acyltransferase: lpxA (KBB96_05780), lpxA (KBB96_07235).
2. UDP-3-O-(3-hydroxytetradecanoyl)-N-acetylglucosamine <=> UDP-3-O-(3-hydroxytetradecanoyl)-D-glucosamine. UDP-3-O-(3-hydroxytetradecanoyl)-N-acetylglucosamine + H2O <=> UDP-3-O-(3-hydroxytetradecanoyl)-D-glucosamine + Acetate (R04587, EC 3.5.1.108). Catalysed by UDP-3-O-[3-hydroxymyristoyl] N-acetylglucosamine deacetylase / 3-hydroxyacyl-[acyl-carrier-protein] dehydratase: KBB96_15080.
3. UDP-3-O-(3-hydroxytetradecanoyl)-D-glucosamine <=> UDP-2,3-bis(3-hydroxytetradecanoyl)glucosamine. UDP-3-O-(3-hydroxytetradecanoyl)-D-glucosamine + (3R)-3-Hydroxytetradecanoyl-[acyl-carrier protein] <=> UDP-2,3-bis(3-hydroxytetradecanoyl)glucosamine + Acyl-carrier protein (R04550, EC 2.3.1.191). Catalysed by UDP-3-O-[3-hydroxymyristoyl] glucosamine N-acyltransferase: lpxD (KBB96_13225).
4. UDP-2,3-bis(3-hydroxytetradecanoyl)glucosamine <=> Lipid X. UDP-2,3-bis(3-hydroxytetradecanoyl)glucosamine + H2O <=> UMP + Lipid X (R04549, EC 3.6.1.54). Catalysed by UDP-2,3-diacylglucosamine hydrolase: lpxI (KBB96_04175).
5. UDP-2,3-bis(3-hydroxytetradecanoyl)glucosamine + Lipid X <=> Lipid A disaccharide. UDP-2,3-bis(3-hydroxytetradecanoyl)glucosamine + Lipid X <=> UDP + Lipid A disaccharide (R04606, EC 2.4.1.182). Catalysed by lipid-A-disaccharide synthase: lpxB (KBB96_01360), lpxB (KBB96_18980).
6. Lipid A disaccharide <=> 2,3,2'3'-Tetrakis(3-hydroxytetradecanoyl)-D-glucosaminyl-1,6-beta-D-glucosamine 1,4'-bisphosphate. ATP + Lipid A disaccharide <=> ADP + 2,3,2'3'-Tetrakis(3-hydroxytetradecanoyl)-D-glucosaminyl-1,6-beta-D-glucosamine 1,4'-bisphosphate (R04657, EC 2.7.1.130). Catalysed by tetraacyldisaccharide 4'-kinase: lpxK (KBB96_19560).
7. 2,3,2'3'-Tetrakis(3-hydroxytetradecanoyl)-D-glucosaminyl-1,6-beta-D-glucosamine 1,4'-bisphosphate <=> 3-Deoxy-D-manno-octulosonyl-lipid IV(A). 2,3,2'3'-Tetrakis(3-hydroxytetradecanoyl)-D-glucosaminyl-1,6-beta-D-glucosamine 1,4'-bisphosphate + CMP-3-deoxy-D-manno-octulosonate <=> 3-Deoxy-D-manno-octulosonyl-lipid IV(A) + CMP (R04658, EC 2.4.99.12). Catalysed by 3-deoxy-D-manno-octulosonic-acid transferase: KBB96_06500.
8. 3-Deoxy-D-manno-octulosonyl-lipid IV(A) <=> KDO2-lipid IVA. 3-Deoxy-D-manno-octulosonyl-lipid IV(A) + CMP-3-deoxy-D-manno-octulosonate <=> KDO2-lipid IVA + CMP (R05074, EC 2.4.99.13). Catalysed by 3-deoxy-D-manno-octulosonic-acid transferase: KBB96_06500.
9. KDO2-lipid IVA <=> Lauroyl-KDO2-lipid IV(A). Dodecanoyl-[acyl-carrier protein] + KDO2-lipid IVA <=> Lauroyl-KDO2-lipid IV(A) + Acyl-carrier protein (R05146, EC 2.3.1.241). Catalysed by Kdo2-lipid IVA lauroyltransferase/acyltransferase: KBB96_18985, KBB96_18995, KBB96_19000, KBB96_19335.
10. Lauroyl-KDO2-lipid IV(A) <=> KDO2-lipid A. Reaction R05075. No gene is listed for this step.

## Reaction sequence 37 (genes listed for only part of it)
1. L-Aspartate <=> 4-Phospho-L-aspartate. Reaction R00480 (KBB96_16925), as in step 1 of reaction sequence 7.
2. 4-Phospho-L-aspartate <=> L-Aspartate 4-semialdehyde. Reaction R02291 (KBB96_18260), as in step 2 of reaction sequence 7.
3. L-Aspartate 4-semialdehyde <=> (2S,4S)-4-Hydroxy-2,3,4,5-tetrahydrodipicolinate. Reaction R10147 (KBB96_11140), as in step 3 of reaction sequence 8.
4. (2S,4S)-4-Hydroxy-2,3,4,5-tetrahydrodipicolinate <=> 2,3,4,5-Tetrahydrodipicolinate. Reaction R04198 (KBB96_11145), as in step 4 of reaction sequence 8. Alternatively: Reaction R04199 (KBB96_11145), as in step 4 of reaction sequence 8.
5. 2,3,4,5-Tetrahydrodipicolinate <=> N-Succinyl-2-L-amino-6-oxoheptanedioate. Reaction R04365. No gene is listed for this step.

Name of this pathway: Metabolic pathways - Luteolibacter ambystomatis
KEGG pathway lamb01100
